# Lipid phosphate phosphohydrolase 1 (gene PPAP2A, UniProt O14494, HMDBP00237, locus 5q11); also called PAP-2a, PAP2-alpha, PAP2a, Phosphatidate phosphohydrolase type 2a, Phosphatidic acid phosphatase 2a (part 8 of 13)

Organism: Homo sapiens

## Associated metabolites
PA(20:4(5Z,8Z,11Z,14Z)/20:3(5Z,8Z,11Z)); PA(20:4(5Z,8Z,11Z,14Z)/20:3(5Z,8Z,11Z)-O(14R,15S)); PA(20:4(5Z,8Z,11Z,14Z)/20:3(5Z,8Z,14Z)-O(11S,12R)); PA(20:4(5Z,8Z,11Z,14Z)/20:3(6,8,11)-OH(5)); PA(20:4(5Z,8Z,11Z,14Z)/20:3(8Z,11Z,14Z)); PA(20:4(5Z,8Z,11Z,14Z)/20:3(8Z,11Z,14Z)-2OH(5,6)); PA(20:4(5Z,8Z,11Z,14Z)/20:3(8Z,11Z,14Z)-O(5,6)); PA(20:4(5Z,8Z,11Z,14Z)/20:4(5E,8Z,12Z,14Z)-OH(11R)); PA(20:4(5Z,8Z,11Z,14Z)/20:4(5Z,7E,11Z,14Z)-OH(9)); PA(20:4(5Z,8Z,11Z,14Z)/20:4(5Z,8Z,10E,14Z)-OH(12S)); PA(20:4(5Z,8Z,11Z,14Z)/20:4(5Z,8Z,11Z,13E)+=O(15)); PA(20:4(5Z,8Z,11Z,14Z)/20:4(5Z,8Z,11Z,13E)-OH(15S)); PA(20:4(5Z,8Z,11Z,14Z)/20:4(5Z,8Z,11Z,14Z)); PA(20:4(5Z,8Z,11Z,14Z)/20:4(5Z,8Z,11Z,14Z)-OH(16R)); PA(20:4(5Z,8Z,11Z,14Z)/20:4(5Z,8Z,11Z,14Z)-OH(17)); PA(20:4(5Z,8Z,11Z,14Z)/20:4(5Z,8Z,11Z,14Z)-OH(18R)); PA(20:4(5Z,8Z,11Z,14Z)/20:4(5Z,8Z,11Z,14Z)-OH(19S)); PA(20:4(5Z,8Z,11Z,14Z)/20:4(5Z,8Z,11Z,14Z)-OH(20)); PA(20:4(5Z,8Z,11Z,14Z)/20:4(6E,8Z,11Z,13E)-2OH(5S,15S)); PA(20:4(5Z,8Z,11Z,14Z)/20:4(6E,8Z,11Z,14Z)+=O(5)); PA(20:4(5Z,8Z,11Z,14Z)/20:4(6E,8Z,11Z,14Z)-OH(5S)); PA(20:4(5Z,8Z,11Z,14Z)/20:4(6Z,8E,10E,14Z)-2OH(5S,12R)); PA(20:4(5Z,8Z,11Z,14Z)/20:4(7E,9E,11Z,13E)-3OH(5S,6R,15S)); PA(20:4(5Z,8Z,11Z,14Z)/20:4(8Z,11Z,14Z,17Z)); PA(20:4(5Z,8Z,11Z,14Z)/20:4(8Z,11Z,14Z,17Z)-2OH(5S,6R)); PA(20:4(5Z,8Z,11Z,14Z)/20:5(5Z,8Z,10E,14Z,17Z)-OH(12)); PA(20:4(5Z,8Z,11Z,14Z)/20:5(5Z,8Z,11Z,14Z,16E)-OH(18)); PA(20:4(5Z,8Z,11Z,14Z)/20:5(5Z,8Z,11Z,14Z,16E)-OH(18R)); PA(20:4(5Z,8Z,11Z,14Z)/20:5(5Z,8Z,11Z,14Z,17Z)); PA(20:4(5Z,8Z,11Z,14Z)/20:5(6E,8Z,11Z,14Z,17Z)-OH(5)); PA(20:4(5Z,8Z,11Z,14Z)/20:5(7Z,9Z,11E,13E,17Z)-3OH(5,6,15)); PA(20:4(5Z,8Z,11Z,14Z)/22:0); PA(20:4(5Z,8Z,11Z,14Z)/22:1(13Z)); PA(20:4(5Z,8Z,11Z,14Z)/22:2(13Z,16Z)); PA(20:4(5Z,8Z,11Z,14Z)/22:4(7Z,10Z,13Z,16Z)); PA(20:4(5Z,8Z,11Z,14Z)/22:5(4Z,7Z,10Z,13Z,16Z)); PA(20:4(5Z,8Z,11Z,14Z)/22:5(4Z,7Z,10Z,13Z,19Z)-O(16,17)); PA(20:4(5Z,8Z,11Z,14Z)/22:5(7Z,10Z,13Z,16Z,19Z)); PA(20:4(5Z,8Z,11Z,14Z)/22:6(4Z,7Z,10Z,12E,16Z,19Z)-OH(14)); PA(20:4(5Z,8Z,11Z,14Z)/22:6(4Z,7Z,10Z,13E,15E,19Z)-OH(17)); PA(20:4(5Z,8Z,11Z,14Z)/22:6(4Z,7Z,10Z,13Z,16Z,19Z)); PA(20:4(5Z,8Z,11Z,14Z)/22:6(4Z,7Z,11E,13Z,15E,19Z)-2OH(10S,17)); PA(20:4(5Z,8Z,11Z,14Z)/22:6(4Z,8Z,10Z,13Z,16Z,19Z)-OH(7)); PA(20:4(5Z,8Z,11Z,14Z)/22:6(5Z,7Z,10Z,13Z,16Z,19Z)-OH(4)); PA(20:4(5Z,8Z,11Z,14Z)/22:6(5Z,8E,10Z,13Z,15E,19Z)-2OH(7S, 17S)); PA(20:4(5Z,8Z,11Z,14Z)/24:0); PA(20:4(5Z,8Z,11Z,14Z)/24:1(15Z)); PA(20:4(5Z,8Z,11Z,14Z)/5-iso PGF2VI); PA(20:4(5Z,8Z,11Z,14Z)/6 keto-PGF1alpha); PA(20:4(5Z,8Z,11Z,14Z)/LTE4); PA(20:4(5Z,8Z,11Z,14Z)/PGD1); PA(20:4(5Z,8Z,11Z,14Z)/PGD2); PA(20:4(5Z,8Z,11Z,14Z)/PGE1); PA(20:4(5Z,8Z,11Z,14Z)/PGE2); PA(20:4(5Z,8Z,11Z,14Z)/PGF1alpha); PA(20:4(5Z,8Z,11Z,14Z)/PGF2alpha); PA(20:4(5Z,8Z,11Z,14Z)/PGJ2); PA(20:4(5Z,8Z,11Z,14Z)/TXB2); PA(20:4(6E,8Z,11Z,13E)-2OH(5S,15S)/10:0); PA(20:4(6E,8Z,11Z,13E)-2OH(5S,15S)/12:0); PA(20:4(6E,8Z,11Z,13E)-2OH(5S,15S)/13:0); PA(20:4(6E,8Z,11Z,13E)-2OH(5S,15S)/14:0); PA(20:4(6E,8Z,11Z,13E)-2OH(5S,15S)/14:1(9Z)); PA(20:4(6E,8Z,11Z,13E)-2OH(5S,15S)/15:0); PA(20:4(6E,8Z,11Z,13E)-2OH(5S,15S)/16:0); PA(20:4(6E,8Z,11Z,13E)-2OH(5S,15S)/16:1(9Z)); PA(20:4(6E,8Z,11Z,13E)-2OH(5S,15S)/17:0); PA(20:4(6E,8Z,11Z,13E)-2OH(5S,15S)/18:0); PA(20:4(6E,8Z,11Z,13E)-2OH(5S,15S)/18:1(11Z)); PA(20:4(6E,8Z,11Z,13E)-2OH(5S,15S)/18:1(9Z)); PA(20:4(6E,8Z,11Z,13E)-2OH(5S,15S)/18:2(9Z,11Z)); PA(20:4(6E,8Z,11Z,13E)-2OH(5S,15S)/18:2(9Z,12Z)); PA(20:4(6E,8Z,11Z,13E)-2OH(5S,15S)/18:3(6Z,9Z,12Z)); PA(20:4(6E,8Z,11Z,13E)-2OH(5S,15S)/18:3(9Z,12Z,15Z)); PA(20:4(6E,8Z,11Z,13E)-2OH(5S,15S)/18:4(6Z,9Z,12Z,15Z)); PA(20:4(6E,8Z,11Z,13E)-2OH(5S,15S)/19:0); PA(20:4(6E,8Z,11Z,13E)-2OH(5S,15S)/19:2(10Z,13Z)); PA(20:4(6E,8Z,11Z,13E)-2OH(5S,15S)/20:0); PA(20:4(6E,8Z,11Z,13E)-2OH(5S,15S)/20:1(11Z)); PA(20:4(6E,8Z,11Z,13E)-2OH(5S,15S)/20:2(11Z,14Z)); PA(20:4(6E,8Z,11Z,13E)-2OH(5S,15S)/20:3(5Z,8Z,11Z)); PA(20:4(6E,8Z,11Z,13E)-2OH(5S,15S)/20:3(8Z,11Z,14Z)); PA(20:4(6E,8Z,11Z,13E)-2OH(5S,15S)/20:4(5Z,8Z,11Z,14Z)); PA(20:4(6E,8Z,11Z,13E)-2OH(5S,15S)/20:4(8Z,11Z,14Z,17Z)); PA(20:4(6E,8Z,11Z,13E)-2OH(5S,15S)/20:5(5Z,8Z,11Z,14Z,17Z)); PA(20:4(6E,8Z,11Z,13E)-2OH(5S,15S)/21:0); PA(20:4(6E,8Z,11Z,13E)-2OH(5S,15S)/22:0); PA(20:4(6E,8Z,11Z,13E)-2OH(5S,15S)/22:1(13Z)); PA(20:4(6E,8Z,11Z,13E)-2OH(5S,15S)/22:2(13Z,16Z)); PA(20:4(6E,8Z,11Z,13E)-2OH(5S,15S)/22:4(7Z,10Z,13Z,16Z)); PA(20:4(6E,8Z,11Z,13E)-2OH(5S,15S)/22:5(4Z,7Z,10Z,13Z,16Z)); PA(20:4(6E,8Z,11Z,13E)-2OH(5S,15S)/22:5(7Z,10Z,13Z,16Z,19Z)); PA(20:4(6E,8Z,11Z,13E)-2OH(5S,15S)/22:6(4Z,7Z,10Z,13Z,16Z,19Z)); PA(20:4(6E,8Z,11Z,13E)-2OH(5S,15S)/24:0); PA(20:4(6E,8Z,11Z,13E)-2OH(5S,15S)/24:1(15Z)); PA(20:4(6E,8Z,11Z,13E)-2OH(5S,15S)/2:0); PA(20:4(6E,8Z,11Z,13E)-2OH(5S,15S)/8:0); PA(20:4(6E,8Z,11Z,13E)-2OH(5S,15S)/a-13:0); PA(20:4(6E,8Z,11Z,13E)-2OH(5S,15S)/a-15:0); PA(20:4(6E,8Z,11Z,13E)-2OH(5S,15S)/a-17:0); PA(20:4(6E,8Z,11Z,13E)-2OH(5S,15S)/a-21:0); PA(20:4(6E,8Z,11Z,13E)-2OH(5S,15S)/a-25:0); PA(20:4(6E,8Z,11Z,13E)-2OH(5S,15S)/i-12:0); PA(20:4(6E,8Z,11Z,13E)-2OH(5S,15S)/i-13:0); PA(20:4(6E,8Z,11Z,13E)-2OH(5S,15S)/i-14:0); PA(20:4(6E,8Z,11Z,13E)-2OH(5S,15S)/i-15:0); PA(20:4(6E,8Z,11Z,13E)-2OH(5S,15S)/i-16:0); PA(20:4(6E,8Z,11Z,13E)-2OH(5S,15S)/i-17:0); PA(20:4(6E,8Z,11Z,13E)-2OH(5S,15S)/i-18:0); PA(20:4(6E,8Z,11Z,13E)-2OH(5S,15S)/i-19:0); PA(20:4(6E,8Z,11Z,13E)-2OH(5S,15S)/i-20:0); PA(20:4(6E,8Z,11Z,13E)-2OH(5S,15S)/i-21:0); PA(20:4(6E,8Z,11Z,13E)-2OH(5S,15S)/i-22:0); PA(20:4(6E,8Z,11Z,13E)-2OH(5S,15S)/i-24:0); PA(20:4(6E,8Z,11Z,13E)-2OH(5S,15S)/P-16:0); PA(20:4(6E,8Z,11Z,14Z)+=O(5)/10:0); PA(20:4(6E,8Z,11Z,14Z)+=O(5)/12:0); PA(20:4(6E,8Z,11Z,14Z)+=O(5)/13:0); PA(20:4(6E,8Z,11Z,14Z)+=O(5)/14:0); PA(20:4(6E,8Z,11Z,14Z)+=O(5)/14:1(9Z)); PA(20:4(6E,8Z,11Z,14Z)+=O(5)/15:0); PA(20:4(6E,8Z,11Z,14Z)+=O(5)/16:0); PA(20:4(6E,8Z,11Z,14Z)+=O(5)/16:1(9Z)); PA(20:4(6E,8Z,11Z,14Z)+=O(5)/17:0); PA(20:4(6E,8Z,11Z,14Z)+=O(5)/18:0); PA(20:4(6E,8Z,11Z,14Z)+=O(5)/18:1(11Z)); PA(20:4(6E,8Z,11Z,14Z)+=O(5)/18:1(9Z)); PA(20:4(6E,8Z,11Z,14Z)+=O(5)/18:2(9Z,11Z)); PA(20:4(6E,8Z,11Z,14Z)+=O(5)/18:2(9Z,12Z)); PA(20:4(6E,8Z,11Z,14Z)+=O(5)/18:3(6Z,9Z,12Z)); PA(20:4(6E,8Z,11Z,14Z)+=O(5)/18:3(9Z,12Z,15Z)); PA(20:4(6E,8Z,11Z,14Z)+=O(5)/18:4(6Z,9Z,12Z,15Z)); PA(20:4(6E,8Z,11Z,14Z)+=O(5)/19:0); PA(20:4(6E,8Z,11Z,14Z)+=O(5)/19:2(10Z,13Z)); PA(20:4(6E,8Z,11Z,14Z)+=O(5)/20:0); PA(20:4(6E,8Z,11Z,14Z)+=O(5)/20:1(11Z)); PA(20:4(6E,8Z,11Z,14Z)+=O(5)/20:2(11Z,14Z)); PA(20:4(6E,8Z,11Z,14Z)+=O(5)/20:3(5Z,8Z,11Z)); PA(20:4(6E,8Z,11Z,14Z)+=O(5)/20:3(8Z,11Z,14Z)); PA(20:4(6E,8Z,11Z,14Z)+=O(5)/20:4(5Z,8Z,11Z,14Z)); PA(20:4(6E,8Z,11Z,14Z)+=O(5)/20:4(8Z,11Z,14Z,17Z)); PA(20:4(6E,8Z,11Z,14Z)+=O(5)/20:5(5Z,8Z,11Z,14Z,17Z)); PA(20:4(6E,8Z,11Z,14Z)+=O(5)/21:0); PA(20:4(6E,8Z,11Z,14Z)+=O(5)/22:0); PA(20:4(6E,8Z,11Z,14Z)+=O(5)/22:1(13Z)); PA(20:4(6E,8Z,11Z,14Z)+=O(5)/22:2(13Z,16Z)); PA(20:4(6E,8Z,11Z,14Z)+=O(5)/22:4(7Z,10Z,13Z,16Z)); PA(20:4(6E,8Z,11Z,14Z)+=O(5)/22:5(4Z,7Z,10Z,13Z,16Z)); PA(20:4(6E,8Z,11Z,14Z)+=O(5)/22:5(7Z,10Z,13Z,16Z,19Z)); PA(20:4(6E,8Z,11Z,14Z)+=O(5)/22:6(4Z,7Z,10Z,13Z,16Z,19Z)); PA(20:4(6E,8Z,11Z,14Z)+=O(5)/24:0); PA(20:4(6E,8Z,11Z,14Z)+=O(5)/24:1(15Z)); PA(20:4(6E,8Z,11Z,14Z)+=O(5)/2:0); PA(20:4(6E,8Z,11Z,14Z)+=O(5)/8:0); PA(20:4(6E,8Z,11Z,14Z)+=O(5)/a-13:0); PA(20:4(6E,8Z,11Z,14Z)+=O(5)/a-15:0); PA(20:4(6E,8Z,11Z,14Z)+=O(5)/a-17:0); PA(20:4(6E,8Z,11Z,14Z)+=O(5)/a-21:0); PA(20:4(6E,8Z,11Z,14Z)+=O(5)/a-25:0); PA(20:4(6E,8Z,11Z,14Z)+=O(5)/i-12:0); PA(20:4(6E,8Z,11Z,14Z)+=O(5)/i-13:0); PA(20:4(6E,8Z,11Z,14Z)+=O(5)/i-14:0); PA(20:4(6E,8Z,11Z,14Z)+=O(5)/i-15:0); PA(20:4(6E,8Z,11Z,14Z)+=O(5)/i-16:0); PA(20:4(6E,8Z,11Z,14Z)+=O(5)/i-17:0); PA(20:4(6E,8Z,11Z,14Z)+=O(5)/i-18:0); PA(20:4(6E,8Z,11Z,14Z)+=O(5)/i-19:0); PA(20:4(6E,8Z,11Z,14Z)+=O(5)/i-20:0); PA(20:4(6E,8Z,11Z,14Z)+=O(5)/i-21:0); PA(20:4(6E,8Z,11Z,14Z)+=O(5)/i-22:0); PA(20:4(6E,8Z,11Z,14Z)+=O(5)/i-24:0); PA(20:4(6E,8Z,11Z,14Z)+=O(5)/P-16:0); PA(20:4(6E,8Z,11Z,14Z)-OH(5S)/10:0); PA(20:4(6E,8Z,11Z,14Z)-OH(5S)/12:0); PA(20:4(6E,8Z,11Z,14Z)-OH(5S)/13:0); PA(20:4(6E,8Z,11Z,14Z)-OH(5S)/14:0); PA(20:4(6E,8Z,11Z,14Z)-OH(5S)/14:1(9Z)); PA(20:4(6E,8Z,11Z,14Z)-OH(5S)/15:0); PA(20:4(6E,8Z,11Z,14Z)-OH(5S)/16:0); PA(20:4(6E,8Z,11Z,14Z)-OH(5S)/16:1(9Z)); PA(20:4(6E,8Z,11Z,14Z)-OH(5S)/17:0); PA(20:4(6E,8Z,11Z,14Z)-OH(5S)/18:0); PA(20:4(6E,8Z,11Z,14Z)-OH(5S)/18:1(11Z)); PA(20:4(6E,8Z,11Z,14Z)-OH(5S)/18:1(9Z)); PA(20:4(6E,8Z,11Z,14Z)-OH(5S)/18:2(9Z,11Z)); PA(20:4(6E,8Z,11Z,14Z)-OH(5S)/18:2(9Z,12Z)); PA(20:4(6E,8Z,11Z,14Z)-OH(5S)/18:3(6Z,9Z,12Z)); PA(20:4(6E,8Z,11Z,14Z)-OH(5S)/18:3(9Z,12Z,15Z)); PA(20:4(6E,8Z,11Z,14Z)-OH(5S)/18:4(6Z,9Z,12Z,15Z)); PA(20:4(6E,8Z,11Z,14Z)-OH(5S)/19:0); PA(20:4(6E,8Z,11Z,14Z)-OH(5S)/19:2(10Z,13Z)); PA(20:4(6E,8Z,11Z,14Z)-OH(5S)/20:0); PA(20:4(6E,8Z,11Z,14Z)-OH(5S)/20:1(11Z)); PA(20:4(6E,8Z,11Z,14Z)-OH(5S)/20:2(11Z,14Z)); PA(20:4(6E,8Z,11Z,14Z)-OH(5S)/20:3(5Z,8Z,11Z)); PA(20:4(6E,8Z,11Z,14Z)-OH(5S)/20:3(8Z,11Z,14Z)); PA(20:4(6E,8Z,11Z,14Z)-OH(5S)/20:4(5Z,8Z,11Z,14Z)); PA(20:4(6E,8Z,11Z,14Z)-OH(5S)/20:4(8Z,11Z,14Z,17Z)); PA(20:4(6E,8Z,11Z,14Z)-OH(5S)/20:5(5Z,8Z,11Z,14Z,17Z)); PA(20:4(6E,8Z,11Z,14Z)-OH(5S)/21:0); PA(20:4(6E,8Z,11Z,14Z)-OH(5S)/22:0); PA(20:4(6E,8Z,11Z,14Z)-OH(5S)/22:1(13Z)); PA(20:4(6E,8Z,11Z,14Z)-OH(5S)/22:2(13Z,16Z)); PA(20:4(6E,8Z,11Z,14Z)-OH(5S)/22:4(7Z,10Z,13Z,16Z)); PA(20:4(6E,8Z,11Z,14Z)-OH(5S)/22:5(4Z,7Z,10Z,13Z,16Z)); PA(20:4(6E,8Z,11Z,14Z)-OH(5S)/22:5(7Z,10Z,13Z,16Z,19Z)); PA(20:4(6E,8Z,11Z,14Z)-OH(5S)/22:6(4Z,7Z,10Z,13Z,16Z,19Z)); PA(20:4(6E,8Z,11Z,14Z)-OH(5S)/24:0); PA(20:4(6E,8Z,11Z,14Z)-OH(5S)/24:1(15Z)); PA(20:4(6E,8Z,11Z,14Z)-OH(5S)/2:0); PA(20:4(6E,8Z,11Z,14Z)-OH(5S)/8:0); PA(20:4(6E,8Z,11Z,14Z)-OH(5S)/a-13:0); PA(20:4(6E,8Z,11Z,14Z)-OH(5S)/a-15:0); PA(20:4(6E,8Z,11Z,14Z)-OH(5S)/a-17:0); PA(20:4(6E,8Z,11Z,14Z)-OH(5S)/a-21:0); PA(20:4(6E,8Z,11Z,14Z)-OH(5S)/a-25:0); PA(20:4(6E,8Z,11Z,14Z)-OH(5S)/i-12:0); PA(20:4(6E,8Z,11Z,14Z)-OH(5S)/i-13:0); PA(20:4(6E,8Z,11Z,14Z)-OH(5S)/i-14:0); PA(20:4(6E,8Z,11Z,14Z)-OH(5S)/i-15:0); PA(20:4(6E,8Z,11Z,14Z)-OH(5S)/i-16:0); PA(20:4(6E,8Z,11Z,14Z)-OH(5S)/i-17:0); PA(20:4(6E,8Z,11Z,14Z)-OH(5S)/i-18:0); PA(20:4(6E,8Z,11Z,14Z)-OH(5S)/i-19:0); PA(20:4(6E,8Z,11Z,14Z)-OH(5S)/i-20:0); PA(20:4(6E,8Z,11Z,14Z)-OH(5S)/i-21:0); PA(20:4(6E,8Z,11Z,14Z)-OH(5S)/i-22:0); PA(20:4(6E,8Z,11Z,14Z)-OH(5S)/i-24:0); PA(20:4(6E,8Z,11Z,14Z)-OH(5S)/P-16:0); PA(20:4(6Z,8E,10E,14Z)-2OH(5S,12R)/10:0); PA(20:4(6Z,8E,10E,14Z)-2OH(5S,12R)/12:0); PA(20:4(6Z,8E,10E,14Z)-2OH(5S,12R)/13:0); PA(20:4(6Z,8E,10E,14Z)-2OH(5S,12R)/14:0); PA(20:4(6Z,8E,10E,14Z)-2OH(5S,12R)/14:1(9Z)); PA(20:4(6Z,8E,10E,14Z)-2OH(5S,12R)/15:0); PA(20:4(6Z,8E,10E,14Z)-2OH(5S,12R)/16:0); PA(20:4(6Z,8E,10E,14Z)-2OH(5S,12R)/16:1(9Z)); PA(20:4(6Z,8E,10E,14Z)-2OH(5S,12R)/17:0); PA(20:4(6Z,8E,10E,14Z)-2OH(5S,12R)/18:0); PA(20:4(6Z,8E,10E,14Z)-2OH(5S,12R)/18:1(11Z)); PA(20:4(6Z,8E,10E,14Z)-2OH(5S,12R)/18:1(9Z)); PA(20:4(6Z,8E,10E,14Z)-2OH(5S,12R)/18:2(9Z,11Z)); PA(20:4(6Z,8E,10E,14Z)-2OH(5S,12R)/18:2(9Z,12Z)); PA(20:4(6Z,8E,10E,14Z)-2OH(5S,12R)/18:3(6Z,9Z,12Z)); PA(20:4(6Z,8E,10E,14Z)-2OH(5S,12R)/18:3(9Z,12Z,15Z)); PA(20:4(6Z,8E,10E,14Z)-2OH(5S,12R)/18:4(6Z,9Z,12Z,15Z)); PA(20:4(6Z,8E,10E,14Z)-2OH(5S,12R)/19:0); PA(20:4(6Z,8E,10E,14Z)-2OH(5S,12R)/19:2(10Z,13Z)); PA(20:4(6Z,8E,10E,14Z)-2OH(5S,12R)/20:0); PA(20:4(6Z,8E,10E,14Z)-2OH(5S,12R)/20:1(11Z)); PA(20:4(6Z,8E,10E,14Z)-2OH(5S,12R)/20:2(11Z,14Z)); PA(20:4(6Z,8E,10E,14Z)-2OH(5S,12R)/20:3(5Z,8Z,11Z)); PA(20:4(6Z,8E,10E,14Z)-2OH(5S,12R)/20:3(8Z,11Z,14Z)); PA(20:4(6Z,8E,10E,14Z)-2OH(5S,12R)/20:4(5Z,8Z,11Z,14Z)); PA(20:4(6Z,8E,10E,14Z)-2OH(5S,12R)/20:4(8Z,11Z,14Z,17Z)); PA(20:4(6Z,8E,10E,14Z)-2OH(5S,12R)/20:5(5Z,8Z,11Z,14Z,17Z)); PA(20:4(6Z,8E,10E,14Z)-2OH(5S,12R)/21:0); PA(20:4(6Z,8E,10E,14Z)-2OH(5S,12R)/22:0); PA(20:4(6Z,8E,10E,14Z)-2OH(5S,12R)/22:1(13Z)); PA(20:4(6Z,8E,10E,14Z)-2OH(5S,12R)/22:2(13Z,16Z)); PA(20:4(6Z,8E,10E,14Z)-2OH(5S,12R)/22:4(7Z,10Z,13Z,16Z)); PA(20:4(6Z,8E,10E,14Z)-2OH(5S,12R)/22:5(4Z,7Z,10Z,13Z,16Z)); PA(20:4(6Z,8E,10E,14Z)-2OH(5S,12R)/22:5(7Z,10Z,13Z,16Z,19Z)); PA(20:4(6Z,8E,10E,14Z)-2OH(5S,12R)/22:6(4Z,7Z,10Z,13Z,16Z,19Z)); PA(20:4(6Z,8E,10E,14Z)-2OH(5S,12R)/24:0); PA(20:4(6Z,8E,10E,14Z)-2OH(5S,12R)/24:1(15Z)); PA(20:4(6Z,8E,10E,14Z)-2OH(5S,12R)/2:0); PA(20:4(6Z,8E,10E,14Z)-2OH(5S,12R)/8:0); PA(20:4(6Z,8E,10E,14Z)-2OH(5S,12R)/a-13:0); PA(20:4(6Z,8E,10E,14Z)-2OH(5S,12R)/a-15:0); PA(20:4(6Z,8E,10E,14Z)-2OH(5S,12R)/a-17:0); PA(20:4(6Z,8E,10E,14Z)-2OH(5S,12R)/a-21:0); PA(20:4(6Z,8E,10E,14Z)-2OH(5S,12R)/a-25:0); PA(20:4(6Z,8E,10E,14Z)-2OH(5S,12R)/i-12:0); PA(20:4(6Z,8E,10E,14Z)-2OH(5S,12R)/i-13:0); PA(20:4(6Z,8E,10E,14Z)-2OH(5S,12R)/i-14:0); PA(20:4(6Z,8E,10E,14Z)-2OH(5S,12R)/i-15:0); PA(20:4(6Z,8E,10E,14Z)-2OH(5S,12R)/i-16:0); PA(20:4(6Z,8E,10E,14Z)-2OH(5S,12R)/i-17:0); PA(20:4(6Z,8E,10E,14Z)-2OH(5S,12R)/i-18:0); PA(20:4(6Z,8E,10E,14Z)-2OH(5S,12R)/i-19:0); PA(20:4(6Z,8E,10E,14Z)-2OH(5S,12R)/i-20:0); PA(20:4(6Z,8E,10E,14Z)-2OH(5S,12R)/i-21:0); PA(20:4(6Z,8E,10E,14Z)-2OH(5S,12R)/i-22:0); PA(20:4(6Z,8E,10E,14Z)-2OH(5S,12R)/i-24:0); PA(20:4(6Z,8E,10E,14Z)-2OH(5S,12R)/P-16:0); PA(20:4(7E,9E,11Z,13E)-3OH(5S,6R,15S)/10:0); PA(20:4(7E,9E,11Z,13E)-3OH(5S,6R,15S)/12:0); PA(20:4(7E,9E,11Z,13E)-3OH(5S,6R,15S)/13:0); PA(20:4(7E,9E,11Z,13E)-3OH(5S,6R,15S)/14:0); PA(20:4(7E,9E,11Z,13E)-3OH(5S,6R,15S)/14:1(9Z)); PA(20:4(7E,9E,11Z,13E)-3OH(5S,6R,15S)/15:0); PA(20:4(7E,9E,11Z,13E)-3OH(5S,6R,15S)/16:0); PA(20:4(7E,9E,11Z,13E)-3OH(5S,6R,15S)/16:1(9Z)); PA(20:4(7E,9E,11Z,13E)-3OH(5S,6R,15S)/17:0); PA(20:4(7E,9E,11Z,13E)-3OH(5S,6R,15S)/18:0); PA(20:4(7E,9E,11Z,13E)-3OH(5S,6R,15S)/18:1(11Z)); PA(20:4(7E,9E,11Z,13E)-3OH(5S,6R,15S)/18:1(9Z)); PA(20:4(7E,9E,11Z,13E)-3OH(5S,6R,15S)/18:2(9Z,11Z)); PA(20:4(7E,9E,11Z,13E)-3OH(5S,6R,15S)/18:2(9Z,12Z)); PA(20:4(7E,9E,11Z,13E)-3OH(5S,6R,15S)/18:3(6Z,9Z,12Z)); PA(20:4(7E,9E,11Z,13E)-3OH(5S,6R,15S)/18:3(9Z,12Z,15Z)); PA(20:4(7E,9E,11Z,13E)-3OH(5S,6R,15S)/18:4(6Z,9Z,12Z,15Z)); PA(20:4(7E,9E,11Z,13E)-3OH(5S,6R,15S)/19:0); PA(20:4(7E,9E,11Z,13E)-3OH(5S,6R,15S)/19:2(10Z,13Z)); PA(20:4(7E,9E,11Z,13E)-3OH(5S,6R,15S)/20:0); PA(20:4(7E,9E,11Z,13E)-3OH(5S,6R,15S)/20:1(11Z)); PA(20:4(7E,9E,11Z,13E)-3OH(5S,6R,15S)/20:2(11Z,14Z)); PA(20:4(7E,9E,11Z,13E)-3OH(5S,6R,15S)/20:3(5Z,8Z,11Z)); PA(20:4(7E,9E,11Z,13E)-3OH(5S,6R,15S)/20:3(8Z,11Z,14Z)); PA(20:4(7E,9E,11Z,13E)-3OH(5S,6R,15S)/20:4(5Z,8Z,11Z,14Z)); PA(20:4(7E,9E,11Z,13E)-3OH(5S,6R,15S)/20:4(8Z,11Z,14Z,17Z)); PA(20:4(7E,9E,11Z,13E)-3OH(5S,6R,15S)/20:5(5Z,8Z,11Z,14Z,17Z)); PA(20:4(7E,9E,11Z,13E)-3OH(5S,6R,15S)/21:0); PA(20:4(7E,9E,11Z,13E)-3OH(5S,6R,15S)/22:0); PA(20:4(7E,9E,11Z,13E)-3OH(5S,6R,15S)/22:1(13Z)); PA(20:4(7E,9E,11Z,13E)-3OH(5S,6R,15S)/22:2(13Z,16Z)); PA(20:4(7E,9E,11Z,13E)-3OH(5S,6R,15S)/22:4(7Z,10Z,13Z,16Z)); PA(20:4(7E,9E,11Z,13E)-3OH(5S,6R,15S)/22:5(4Z,7Z,10Z,13Z,16Z)); PA(20:4(7E,9E,11Z,13E)-3OH(5S,6R,15S)/22:5(7Z,10Z,13Z,16Z,19Z)); PA(20:4(7E,9E,11Z,13E)-3OH(5S,6R,15S)/22:6(4Z,7Z,10Z,13Z,16Z,19Z)); PA(20:4(7E,9E,11Z,13E)-3OH(5S,6R,15S)/24:0); PA(20:4(7E,9E,11Z,13E)-3OH(5S,6R,15S)/24:1(15Z)); PA(20:4(7E,9E,11Z,13E)-3OH(5S,6R,15S)/2:0); PA(20:4(7E,9E,11Z,13E)-3OH(5S,6R,15S)/8:0); PA(20:4(7E,9E,11Z,13E)-3OH(5S,6R,15S)/a-13:0); PA(20:4(7E,9E,11Z,13E)-3OH(5S,6R,15S)/a-15:0); PA(20:4(7E,9E,11Z,13E)-3OH(5S,6R,15S)/a-17:0); PA(20:4(7E,9E,11Z,13E)-3OH(5S,6R,15S)/a-21:0); PA(20:4(7E,9E,11Z,13E)-3OH(5S,6R,15S)/a-25:0); PA(20:4(7E,9E,11Z,13E)-3OH(5S,6R,15S)/i-12:0); PA(20:4(7E,9E,11Z,13E)-3OH(5S,6R,15S)/i-13:0); PA(20:4(7E,9E,11Z,13E)-3OH(5S,6R,15S)/i-14:0); PA(20:4(7E,9E,11Z,13E)-3OH(5S,6R,15S)/i-15:0); PA(20:4(7E,9E,11Z,13E)-3OH(5S,6R,15S)/i-16:0); PA(20:4(7E,9E,11Z,13E)-3OH(5S,6R,15S)/i-17:0); PA(20:4(7E,9E,11Z,13E)-3OH(5S,6R,15S)/i-18:0); PA(20:4(7E,9E,11Z,13E)-3OH(5S,6R,15S)/i-19:0); PA(20:4(7E,9E,11Z,13E)-3OH(5S,6R,15S)/i-20:0); PA(20:4(7E,9E,11Z,13E)-3OH(5S,6R,15S)/i-21:0); PA(20:4(7E,9E,11Z,13E)-3OH(5S,6R,15S)/i-22:0); PA(20:4(7E,9E,11Z,13E)-3OH(5S,6R,15S)/i-24:0); PA(20:4(7E,9E,11Z,13E)-3OH(5S,6R,15S)/P-16:0); PA(20:4(8Z,11Z,14Z,17Z)-2OH(5S,6R)/10:0); PA(20:4(8Z,11Z,14Z,17Z)-2OH(5S,6R)/12:0); PA(20:4(8Z,11Z,14Z,17Z)-2OH(5S,6R)/13:0); PA(20:4(8Z,11Z,14Z,17Z)-2OH(5S,6R)/14:0); PA(20:4(8Z,11Z,14Z,17Z)-2OH(5S,6R)/14:1(9Z)); PA(20:4(8Z,11Z,14Z,17Z)-2OH(5S,6R)/15:0); PA(20:4(8Z,11Z,14Z,17Z)-2OH(5S,6R)/16:0); PA(20:4(8Z,11Z,14Z,17Z)-2OH(5S,6R)/16:1(9Z)); PA(20:4(8Z,11Z,14Z,17Z)-2OH(5S,6R)/17:0); PA(20:4(8Z,11Z,14Z,17Z)-2OH(5S,6R)/18:0); PA(20:4(8Z,11Z,14Z,17Z)-2OH(5S,6R)/18:1(11Z)); PA(20:4(8Z,11Z,14Z,17Z)-2OH(5S,6R)/18:1(9Z)); PA(20:4(8Z,11Z,14Z,17Z)-2OH(5S,6R)/18:2(9Z,11Z)); PA(20:4(8Z,11Z,14Z,17Z)-2OH(5S,6R)/18:2(9Z,12Z)); PA(20:4(8Z,11Z,14Z,17Z)-2OH(5S,6R)/18:3(6Z,9Z,12Z)); PA(20:4(8Z,11Z,14Z,17Z)-2OH(5S,6R)/18:3(9Z,12Z,15Z)); PA(20:4(8Z,11Z,14Z,17Z)-2OH(5S,6R)/18:4(6Z,9Z,12Z,15Z)); PA(20:4(8Z,11Z,14Z,17Z)-2OH(5S,6R)/19:0); PA(20:4(8Z,11Z,14Z,17Z)-2OH(5S,6R)/19:2(10Z,13Z)); PA(20:4(8Z,11Z,14Z,17Z)-2OH(5S,6R)/20:0); PA(20:4(8Z,11Z,14Z,17Z)-2OH(5S,6R)/20:1(11Z)); PA(20:4(8Z,11Z,14Z,17Z)-2OH(5S,6R)/20:2(11Z,14Z)); PA(20:4(8Z,11Z,14Z,17Z)-2OH(5S,6R)/20:3(5Z,8Z,11Z)); PA(20:4(8Z,11Z,14Z,17Z)-2OH(5S,6R)/20:3(8Z,11Z,14Z)); PA(20:4(8Z,11Z,14Z,17Z)-2OH(5S,6R)/20:4(5Z,8Z,11Z,14Z)); PA(20:4(8Z,11Z,14Z,17Z)-2OH(5S,6R)/20:4(8Z,11Z,14Z,17Z)); PA(20:4(8Z,11Z,14Z,17Z)-2OH(5S,6R)/20:5(5Z,8Z,11Z,14Z,17Z)); PA(20:4(8Z,11Z,14Z,17Z)-2OH(5S,6R)/21:0); PA(20:4(8Z,11Z,14Z,17Z)-2OH(5S,6R)/22:0); PA(20:4(8Z,11Z,14Z,17Z)-2OH(5S,6R)/22:1(13Z)); PA(20:4(8Z,11Z,14Z,17Z)-2OH(5S,6R)/22:2(13Z,16Z)); PA(20:4(8Z,11Z,14Z,17Z)-2OH(5S,6R)/22:4(7Z,10Z,13Z,16Z)); PA(20:4(8Z,11Z,14Z,17Z)-2OH(5S,6R)/22:5(4Z,7Z,10Z,13Z,16Z)); PA(20:4(8Z,11Z,14Z,17Z)-2OH(5S,6R)/22:5(7Z,10Z,13Z,16Z,19Z)); PA(20:4(8Z,11Z,14Z,17Z)-2OH(5S,6R)/22:6(4Z,7Z,10Z,13Z,16Z,19Z)); PA(20:4(8Z,11Z,14Z,17Z)-2OH(5S,6R)/24:0); PA(20:4(8Z,11Z,14Z,17Z)-2OH(5S,6R)/24:1(15Z)); PA(20:4(8Z,11Z,14Z,17Z)-2OH(5S,6R)/2:0); PA(20:4(8Z,11Z,14Z,17Z)-2OH(5S,6R)/8:0); PA(20:4(8Z,11Z,14Z,17Z)-2OH(5S,6R)/a-13:0); PA(20:4(8Z,11Z,14Z,17Z)-2OH(5S,6R)/a-15:0); PA(20:4(8Z,11Z,14Z,17Z)-2OH(5S,6R)/a-17:0); PA(20:4(8Z,11Z,14Z,17Z)-2OH(5S,6R)/a-21:0); PA(20:4(8Z,11Z,14Z,17Z)-2OH(5S,6R)/a-25:0); PA(20:4(8Z,11Z,14Z,17Z)-2OH(5S,6R)/i-12:0); PA(20:4(8Z,11Z,14Z,17Z)-2OH(5S,6R)/i-13:0); PA(20:4(8Z,11Z,14Z,17Z)-2OH(5S,6R)/i-14:0); PA(20:4(8Z,11Z,14Z,17Z)-2OH(5S,6R)/i-15:0); PA(20:4(8Z,11Z,14Z,17Z)-2OH(5S,6R)/i-16:0); PA(20:4(8Z,11Z,14Z,17Z)-2OH(5S,6R)/i-17:0); PA(20:4(8Z,11Z,14Z,17Z)-2OH(5S,6R)/i-18:0); PA(20:4(8Z,11Z,14Z,17Z)-2OH(5S,6R)/i-19:0); PA(20:4(8Z,11Z,14Z,17Z)-2OH(5S,6R)/i-20:0); PA(20:4(8Z,11Z,14Z,17Z)-2OH(5S,6R)/i-21:0); PA(20:4(8Z,11Z,14Z,17Z)-2OH(5S,6R)/i-22:0); PA(20:4(8Z,11Z,14Z,17Z)-2OH(5S,6R)/i-24:0); PA(20:4(8Z,11Z,14Z,17Z)-2OH(5S,6R)/P-16:0); PA(20:4(8Z,11Z,14Z,17Z)/14:0); PA(20:4(8Z,11Z,14Z,17Z)/14:1(9Z)); PA(20:4(8Z,11Z,14Z,17Z)/15:0); PA(20:4(8Z,11Z,14Z,17Z)/16:0); PA(20:4(8Z,11Z,14Z,17Z)/16:1(9Z)); PA(20:4(8Z,11Z,14Z,17Z)/18:0); PA(20:4(8Z,11Z,14Z,17Z)/18:1(11Z)); PA(20:4(8Z,11Z,14Z,17Z)/18:1(12Z)-2OH(9,10)); PA(20:4(8Z,11Z,14Z,17Z)/18:1(12Z)-O(9S,10R)); PA(20:4(8Z,11Z,14Z,17Z)/18:1(9Z)); PA(20:4(8Z,11Z,14Z,17Z)/18:1(9Z)-O(12,13)); PA(20:4(8Z,11Z,14Z,17Z)/18:2(10E,12Z)+=O(9)); PA(20:4(8Z,11Z,14Z,17Z)/18:2(9Z,11E)+=O(13)); PA(20:4(8Z,11Z,14Z,17Z)/18:2(9Z,12Z)); PA(20:4(8Z,11Z,14Z,17Z)/18:3(10,12,15)-OH(9)); PA(20:4(8Z,11Z,14Z,17Z)/18:3(6Z,9Z,12Z)); PA(20:4(8Z,11Z,14Z,17Z)/18:3(9,11,15)-OH(13)); PA(20:4(8Z,11Z,14Z,17Z)/18:3(9Z,12Z,15Z)); PA(20:4(8Z,11Z,14Z,17Z)/18:4(6Z,9Z,12Z,15Z)); PA(20:4(8Z,11Z,14Z,17Z)/20:0); PA(20:4(8Z,11Z,14Z,17Z)/20:1(11Z)); PA(20:4(8Z,11Z,14Z,17Z)/20:2(11Z,14Z)); PA(20:4(8Z,11Z,14Z,17Z)/20:3(5Z,11Z,14Z)-O(8,9)); PA(20:4(8Z,11Z,14Z,17Z)/20:3(5Z,8Z,11Z)); PA(20:4(8Z,11Z,14Z,17Z)/20:3(5Z,8Z,11Z)-O(14R,15S)); PA(20:4(8Z,11Z,14Z,17Z)/20:3(5Z,8Z,14Z)-O(11S,12R)); PA(20:4(8Z,11Z,14Z,17Z)/20:3(6,8,11)-OH(5)); PA(20:4(8Z,11Z,14Z,17Z)/20:3(8Z,11Z,14Z)); PA(20:4(8Z,11Z,14Z,17Z)/20:3(8Z,11Z,14Z)-2OH(5,6)); PA(20:4(8Z,11Z,14Z,17Z)/20:3(8Z,11Z,14Z)-O(5,6)); PA(20:4(8Z,11Z,14Z,17Z)/20:4(5E,8Z,12Z,14Z)-OH(11R)); PA(20:4(8Z,11Z,14Z,17Z)/20:4(5Z,7E,11Z,14Z)-OH(9)); PA(20:4(8Z,11Z,14Z,17Z)/20:4(5Z,8Z,10E,14Z)-OH(12S)); PA(20:4(8Z,11Z,14Z,17Z)/20:4(5Z,8Z,11Z,13E)+=O(15)); PA(20:4(8Z,11Z,14Z,17Z)/20:4(5Z,8Z,11Z,13E)-OH(15S)); PA(20:4(8Z,11Z,14Z,17Z)/20:4(5Z,8Z,11Z,14Z)); PA(20:4(8Z,11Z,14Z,17Z)/20:4(5Z,8Z,11Z,14Z)-OH(16R)); PA(20:4(8Z,11Z,14Z,17Z)/20:4(5Z,8Z,11Z,14Z)-OH(17)); PA(20:4(8Z,11Z,14Z,17Z)/20:4(5Z,8Z,11Z,14Z)-OH(18R)); PA(20:4(8Z,11Z,14Z,17Z)/20:4(5Z,8Z,11Z,14Z)-OH(19S)); PA(20:4(8Z,11Z,14Z,17Z)/20:4(5Z,8Z,11Z,14Z)-OH(20)); PA(20:4(8Z,11Z,14Z,17Z)/20:4(6E,8Z,11Z,13E)-2OH(5S,15S)); PA(20:4(8Z,11Z,14Z,17Z)/20:4(6E,8Z,11Z,14Z)+=O(5)); PA(20:4(8Z,11Z,14Z,17Z)/20:4(6E,8Z,11Z,14Z)-OH(5S)); PA(20:4(8Z,11Z,14Z,17Z)/20:4(6Z,8E,10E,14Z)-2OH(5S,12R)); PA(20:4(8Z,11Z,14Z,17Z)/20:4(7E,9E,11Z,13E)-3OH(5S,6R,15S)); PA(20:4(8Z,11Z,14Z,17Z)/20:4(8Z,11Z,14Z,17Z)); PA(20:4(8Z,11Z,14Z,17Z)/20:4(8Z,11Z,14Z,17Z)-2OH(5S,6R)); PA(20:4(8Z,11Z,14Z,17Z)/20:5(5Z,8Z,10E,14Z,17Z)-OH(12)); PA(20:4(8Z,11Z,14Z,17Z)/20:5(5Z,8Z,11Z,14Z,16E)-OH(18)); PA(20:4(8Z,11Z,14Z,17Z)/20:5(5Z,8Z,11Z,14Z,16E)-OH(18R)); PA(20:4(8Z,11Z,14Z,17Z)/20:5(5Z,8Z,11Z,14Z,17Z)); PA(20:4(8Z,11Z,14Z,17Z)/20:5(6E,8Z,11Z,14Z,17Z)-OH(5)); PA(20:4(8Z,11Z,14Z,17Z)/20:5(7Z,9Z,11E,13E,17Z)-3OH(5,6,15)); PA(20:4(8Z,11Z,14Z,17Z)/22:0); PA(20:4(8Z,11Z,14Z,17Z)/22:1(13Z)); PA(20:4(8Z,11Z,14Z,17Z)/22:2(13Z,16Z)); PA(20:4(8Z,11Z,14Z,17Z)/22:4(7Z,10Z,13Z,16Z)); PA(20:4(8Z,11Z,14Z,17Z)/22:5(4Z,7Z,10Z,13Z,16Z)); PA(20:4(8Z,11Z,14Z,17Z)/22:5(4Z,7Z,10Z,13Z,19Z)-O(16,17)); PA(20:4(8Z,11Z,14Z,17Z)/22:5(7Z,10Z,13Z,16Z,19Z)); PA(20:4(8Z,11Z,14Z,17Z)/22:6(4Z,7Z,10Z,12E,16Z,19Z)-OH(14)); PA(20:4(8Z,11Z,14Z,17Z)/22:6(4Z,7Z,10Z,13E,15E,19Z)-OH(17)); PA(20:4(8Z,11Z,14Z,17Z)/22:6(4Z,7Z,10Z,13Z,16Z,19Z)); PA(20:4(8Z,11Z,14Z,17Z)/22:6(4Z,7Z,11E,13Z,15E,19Z)-2OH(10S,17)); PA(20:4(8Z,11Z,14Z,17Z)/22:6(4Z,8Z,10Z,13Z,16Z,19Z)-OH(7)); PA(20:4(8Z,11Z,14Z,17Z)/22:6(5Z,7Z,10Z,13Z,16Z,19Z)-OH(4)); PA(20:4(8Z,11Z,14Z,17Z)/22:6(5Z,8E,10Z,13Z,15E,19Z)-2OH(7S, 17S)); PA(20:4(8Z,11Z,14Z,17Z)/24:0); PA(20:4(8Z,11Z,14Z,17Z)/24:1(15Z)); PA(20:4(8Z,11Z,14Z,17Z)/5-iso PGF2VI); PA(20:4(8Z,11Z,14Z,17Z)/6 keto-PGF1alpha); PA(20:4(8Z,11Z,14Z,17Z)/LTE4); PA(20:4(8Z,11Z,14Z,17Z)/PGD1); PA(20:4(8Z,11Z,14Z,17Z)/PGD2); PA(20:4(8Z,11Z,14Z,17Z)/PGE1); PA(20:4(8Z,11Z,14Z,17Z)/PGE2); PA(20:4(8Z,11Z,14Z,17Z)/PGF1alpha); PA(20:4(8Z,11Z,14Z,17Z)/PGF2alpha); PA(20:4(8Z,11Z,14Z,17Z)/PGJ2)